One subsystem of SRR9220223.asm1 (Gibbons-Lab/2021_microbiome_course_data), a genome-scale metabolic model of an organism or community that the file does not name: 4 reactions and 7 genes.
The model file names no subsystems; reactions are grouped by the subsystem or pathway that their identifiers have in BiGG, VMH, KEGG or MetaCyc, so a group may be only a fragment of its pathway.

- Fumarate + Menaquinol 6 => Menaquinone 6 + Succinate in the cytosol. FRD5 (EC 1.3.99.1), encoded by k141_54_46. MetaNetX MNXR99640.
- ATP + Bicarbonate + Pyruvate => ADP + H+ + Oxaloacetate + Phosphate in the cytosol. Pyruvate carboxylase (EC 6.4.1.1), encoded by k141_163_19 or k141_163_20. Rhea 20844, 20845; KEGG R00344; MetaNetX MNXR102391.
- Dihydrolipoamide + NAD+ => H+ + Lipoamide + NADH in the cytosol. Pyruvate dehydrogenase (dihydrolipoamide dehydrogenase) reversible (EC 1.8.1.4), encoded by k141_265_3 or k141_281_21 or k141_284_36. Rhea 33059, 33060; KEGG R01698; MetaNetX MNXR100066.
- 2-Oxoglutarate + H+ + Lipoamide <=> CO2 + S Succinyldihydrolipoamide in the cytosol. Oxoglutarate dehydrogenase (lipoamide) (EC 1.2.4.2), encoded by k141_238_161. MetaNetX MNXR95657.

Subsystem: TCA cycle